A KEGG organism pathway
Organism: Cellulomonas sp. ES6 (Prokaryotes > Bacteria > Actinomycetota > Cellulomonas)
The steps and any description are KEGG's general ones. This genome's genes are matched to them by orthology.
Only part of this genome's gene assignments is listed here.

[Genes]
- ligA (P9841_05075): DNA ligase (NAD+) [K01972; EC 6.5.1.2]
- polA (P9841_00590): DNA polymerase I [K02335; EC 2.7.7.7]
- P9841_08165: uracil-DNA glycosylase [K03648; EC 3.2.2.27]
- nth (P9841_09715): endonuclease III [K10773; EC 3.2.2.-, 4.2.99.18]
- P9841_14435: Ada metal-binding domain-containing protein [K13529; EC 3.2.2.21]

This pathway is Base excision repair - Cellulomonas sp. ES6.
KEGG pathway cele03410
Class: Genetic Information Processing > Replication and repair
